Organism: Homo sapiens
Category: Metabolic

Description
A triglyceride (TG, triacylglycerol, TAG, or triacylglyceride) is an ester derived from glycerol and three fatty acids. Triglycerides are the main constituents of body fat in humans and other animals, as well as vegetable fat. They are also present in the blood to enable the bidirectional transference of adipose fat and blood glucose from the liver, and are a major component of human skin oils. (Wikipedia) De novo biosynthesis of triglycerides is also known as the phosphatidic acid pathway, and it is mainly associated with the liver and adipose tissue. All membrane-localized enzymes are coloured dark green in the image. First, dihydroxyacetone phosphate (or glycerone phosphate) from glycolysis is used by the cytosolic enzyme glycerol-3-phosphate dehydrogenase [NAD(+)] to synthesize sn-glycerol 3-phosphate. Second, the mitochondrial outer membrane enzyme glycerol-3-phosphate acyltransferase esterifies an acyl-group to the sn-1 position of sn-glycerol 3-phosphate to form 1-acyl-sn-glycerol 3-phosphate (lysophosphatidic acid or LPA). The next three steps are localized to the endoplasmic reticulum membrane. The enzyme 1-acyl-sn-glycerol-3-phosphate acyltransferase converts LPA into phosphatidic acid (1,2-diacyl-sn-glycerol 3-phosphate) by esterifying an acyl-group to the sn-2 position of the glycerol backbone. Next, magnesium-dependent phosphatidate phosphatase catalyzes the conversion of phosphatidic acid into diacylglycerol. Last, the enzyme diacylglycerol O-acyltransferase synthesizes triacylglycerol from diacylglycerol and a fatty acyl-CoA.

Reactions and transport
1. NADH + Dihydroxyacetone phosphate + Hydrogen Ion => NAD + Glycerol 3-phosphate; catalyst: Glycerol-3-phosphate dehydrogenase [NAD(+)], cytoplasmic (GPD1)
2. Anteisopentacosanoyl-CoA + Glycerol 3-phosphate => Coenzyme A + LPA(a-25:0/0:0); catalyst: Glycerol-3-phosphate acyltransferase 1, mitochondrial (GPAM)
3. LPA(a-25:0/0:0) + Anteisopentacosanoyl-CoA => Coenzyme A + PA(a-25:0/a-25:0); catalyst: 1-acyl-sn-glycerol-3-phosphate acyltransferase alpha (AGPAT1)
4. Water + PA(a-25:0/a-25:0) => DG(a-25:0/a-25:0/0:0) + Phosphate; catalyst: Phosphatidate phosphatase LPIN1 (LPIN1)
5. DG(a-25:0/a-25:0/0:0) + Heneicosanoyl-CoA => Coenzyme A + TG(a-25:0/a-25:0/21:0); catalyst: Diacylglycerol O-acyltransferase 1 (DGAT1)

Linked pathways
Glycolysis via Dihydroxyacetone phosphate

Proteins
Glycerol-3-phosphate acyltransferase 1, mitochondrial (GPAM, Q9HCL2); Glycerol-3-phosphate dehydrogenase [NAD(+)], cytoplasmic (GPD1, P21695); 1-acyl-sn-glycerol-3-phosphate acyltransferase alpha (AGPAT1, Q99943); Diacylglycerol O-acyltransferase 1 (DGAT1, O75907); Phosphatidate phosphatase LPIN1 (LPIN1, Q14693)

Metabolites
Anteisopentacosanoyl-CoA; Coenzyme A; DG(a-25:0/a-25:0/0:0); Dihydroxyacetone phosphate; Glycerol 3-phosphate; Heneicosanoyl-CoA; Hydrogen Ion; LPA(a-25:0/0:0); NAD; NADH; PA(a-25:0/a-25:0); Phosphate; TG(a-25:0/a-25:0/21:0); Water

References
PMID 18238778, PMID 21873652, PMID 16214399, PMID 8944226, PMID 24549054, PMID 7772607, PMID 14702039, PMID 17974005

Pathway: De Novo Triacylglycerol Biosynthesis TG(a-25:0/a-25:0/21:0) (SMP0039238, PW040142)